De Novo Triacylglycerol Biosynthesis TG(14:0/14:0/18:1(11Z)) (SMP0016201, PW017076)

Organism: Homo sapiens
Category: Metabolic

Description
A triglyceride (TG, triacylglycerol, TAG, or triacylglyceride) is an ester derived from glycerol and three fatty acids. Triglycerides are the main constituents of body fat in humans and other animals, as well as vegetable fat. They are also present in the blood to enable the bidirectional transference of adipose fat and blood glucose from the liver, and are a major component of human skin oils. (Wikipedia) De novo biosynthesis of triglycerides is also known as the phosphatidic acid pathway, and it is mainly associated with the liver and adipose tissue. All membrane-localized enzymes are coloured dark green in the image. First, dihydroxyacetone phosphate (or glycerone phosphate) from glycolysis is used by the cytosolic enzyme glycerol-3-phosphate dehydrogenase [NAD(+)] to synthesize sn-glycerol 3-phosphate. Second, the mitochondrial outer membrane enzyme glycerol-3-phosphate acyltransferase esterifies an acyl-group to the sn-1 position of sn-glycerol 3-phosphate to form 1-acyl-sn-glycerol 3-phosphate (lysophosphatidic acid or LPA). The next three steps are localized to the endoplasmic reticulum membrane. The enzyme 1-acyl-sn-glycerol-3-phosphate acyltransferase converts LPA into phosphatidic acid (1,2-diacyl-sn-glycerol 3-phosphate) by esterifying an acyl-group to the sn-2 position of the glycerol backbone. Next, magnesium-dependent phosphatidate phosphatase catalyzes the conversion of phosphatidic acid into diacylglycerol. Last, the enzyme diacylglycerol O-acyltransferase synthesizes triacylglycerol from diacylglycerol and a fatty acyl-CoA.

Reactions and transport
1. NADH + Dihydroxyacetone phosphate + Hydrogen Ion => NAD + Glycerol 3-phosphate; catalysed by Glycerol-3-phosphate dehydrogenase [NAD(+)], cytoplasmic (GPD1)
2. Tetradecanoyl-CoA + Glycerol 3-phosphate => Coenzyme A + LPA(14:0/0:0); catalysed by Glycerol-3-phosphate acyltransferase 1, mitochondrial (GPAM)
3. LPA(14:0/0:0) + Tetradecanoyl-CoA => Coenzyme A + PA(14:0/14:0); catalysed by 1-acyl-sn-glycerol-3-phosphate acyltransferase alpha (AGPAT1)
4. PA(14:0/14:0) + Water => DG(14:0/14:0/0:0) + Phosphate; catalysed by Phosphatidate phosphatase LPIN1 (LPIN1)
5. DG(14:0/14:0/0:0) + cis-Vaccenoyl-CoA => Coenzyme A + TG(14:0/14:0/18:1(11Z)); catalysed by Diacylglycerol O-acyltransferase 1 (DGAT1)

Linked pathways
Glycolysis via Dihydroxyacetone phosphate

Proteins
Glycerol-3-phosphate acyltransferase 1, mitochondrial (GPAM, Q9HCL2); Glycerol-3-phosphate dehydrogenase [NAD(+)], cytoplasmic (GPD1, P21695); 1-acyl-sn-glycerol-3-phosphate acyltransferase alpha (AGPAT1, Q99943); Diacylglycerol O-acyltransferase 1 (DGAT1, O75907); Phosphatidate phosphatase LPIN1 (LPIN1, Q14693)

Metabolites
Coenzyme A; DG(14:0/14:0/0:0); Dihydroxyacetone phosphate; Glycerol 3-phosphate; Hydrogen Ion; LPA(14:0/0:0); NAD; NADH; PA(14:0/14:0); Phosphate; TG(14:0/14:0/18:1(11Z)); Tetradecanoyl-CoA; Water; cis-Vaccenoyl-CoA

References
PMID 18238778, PMID 21873652, PMID 16214399, PMID 8944226, PMID 24549054, PMID 7772607, PMID 14702039, PMID 17974005